CS_bin_15_pep (JianfengLiu1/Biohydrogen_GEMs_iMeta): Cofactor and Prosthetic Group Biosynthesis
Organism: an organism or community that the file does not name
74 reactions and 50 genes.
The model file names no subsystems; reactions are grouped by the subsystem or pathway that their identifiers have in BiGG, VMH, KEGG or MetaCyc, so a group may be only a fragment of its pathway.

1. Aspartate 1-decarboxylase, EC 4.1.1.11, 4.1.1.15
   L-Aspartate + H+ -> Beta-Alanine + CO2  (cytosol)
   Genes: CS_bin_15_GM000731
   Rhea 19497, 19498; KEGG R00489; MetaNetX MNXR96077

2. Pantothenate synthase, EC 6.3.2.1
   Beta-Alanine + ATP + (R)-Pantoate -> AMP + H+ + (R)-Pantothenate + Diphosphate  (cytosol)
   Genes: CS_bin_15_GM000730
   Rhea 10912, 10913; KEGG R02473; MetaNetX MNXR102345

3. Pantothenate kinase, EC 2.7.1.33
   ATP + (R)-Pantothenate -> D-4'-Phosphopantothenate + ADP + H+  (cytosol)
   Rhea 16373, 16374; KEGG R03018; MetaNetX MNXR103050

4. Phosphopantothenate-cysteine ligase, EC 6.3.2.5
   D-4'-Phosphopantothenate + CTP + L-Cysteine -> N-((R)-4-Phosphopantothenoyl)-L-cysteine + CMP + H+ + Diphosphate  (cytosol)
   Genes: CS_bin_15_GM002134
   Rhea 19397, 19398; KEGG R04231; MetaNetX MNXR103119

5. Phosphopantothenoylcysteine decarboxylase, EC 4.1.1.36
   N-((R)-4-Phosphopantothenoyl)-L-cysteine + H+ -> CO2 + Pantetheine 4'-phosphate  (cytosol)
   Genes: CS_bin_15_GM002134
   Rhea 16793, 16794; KEGG R03269; MetaNetX MNXR103098

6. Pantetheine-phosphate adenylyltransferase, EC 2.7.7.3
   ATP + H+ + Pantetheine 4'-phosphate -> Dephospho-CoA + Diphosphate  (cytosol)
   Genes: CS_bin_15_GM000141
   Rhea 19801, 19802; KEGG R03035; MetaNetX MNXR95892

7. Dephospho-CoA kinase, EC 2.7.1.24
   ATP + Dephospho-CoA -> ADP + Coenzyme A + H+  (cytosol)
   Rhea 18245, 18246; KEGG R00130; MetaNetX MNXR97762

8. L-aspartate oxidase
   L-Aspartate + Ubiquinone-8 -> H+ + Iminoaspartate + Ubiquinol-8  (cytosol)
   Genes: CS_bin_15_GM001341
   Rhea 28683, 28684; MetaNetX MNXR96091

9. Quinolinate synthase, EC 2.5.1.72
   Dihydroxyacetone phosphate + Iminoaspartate -> 2 H2O + Phosphate + Quinolinate  (cytosol)
   Genes: CS_bin_15_GM001015
   Rhea 25888, 25889; KEGG R04292; MetaNetX MNXR103400

10. Nicotinate-nucleotide diphosphorylase (carboxylating), EC 2.4.2.19
   2 H+ + 5-Phospho-alpha-D-ribose 1-diphosphate + Quinolinate -> CO2 + Nicotinate D-ribonucleotide + Diphosphate  (cytosol)
   Genes: CS_bin_15_GM000544
   Rhea 12733, 12734; KEGG R03348; MetaNetX MNXR101980

11. L-aspartate oxidase
   L-Aspartate + Menaquinone 8 -> H+ + Iminoaspartate + Menaquinol 8  (cytosol)
   Genes: CS_bin_15_GM001341
   Rhea 29191, 29192; MetaNetX MNXR96092

12. L-aspartate oxidase, EC 1.5.99
   L-Aspartate + Fumarate -> H+ + Iminoaspartate + Succinate  (cytosol)
   Genes: CS_bin_15_GM001341
   Rhea 30043, 30044; MetaNetX MNXR96093

13. L-aspartate oxidase, EC 1.4.3.16
   L-Aspartate + O2 -> Hydrogen peroxide + H+ + Iminoaspartate  (cytosol)
   Genes: CS_bin_15_GM001341
   Rhea 25876, 25877; KEGG R00481; MetaNetX MNXR96094

14. 6-carboxyhexanoate-CoA ligase, EC 6.2.1.14
   ATP + Coenzyme A + Pimelate -> AMP + Pimeloyl-CoA + Diphosphate  (cytosol)
   Rhea 14781, 14782; KEGG R03209; MetaNetX MNXR96667

15. 8-amino-7-oxononanoate synthase, EC 2.3.1.47
   L-Alanine + H+ + Pimeloyl-CoA <-> 8-Amino-7-oxononanoate + CO2 + Coenzyme A  (cytosol)
   Genes: CS_bin_15_GM000924 or CS_bin_15_GM001720
   Rhea 20712, 20713; KEGG R03210; MetaNetX MNXR95854

16. Adenosylmethionine-8-amino-7-oxononanoate transaminase, EC 2.6.1.62
   8-Amino-7-oxononanoate + S-Adenosyl-L-methionine <-> S-Adenosyl-4-methylthio-2-oxobutanoate + 7,8-Diaminononanoate  (cytosol)
   Genes: CS_bin_15_GM001719
   Rhea 16861, 16862; KEGG R03231; MetaNetX MNXR95806

17. Dethiobiotin synthase, EC 6.3.3.3
   ATP + CO2 + 7,8-Diaminononanoate -> ADP + Dethiobiotin + 3 H+ + Phosphate  (cytosol)
   Genes: CS_bin_15_GM001723
   Rhea 15805, 15806; KEGG R03182; MetaNetX MNXR97180

18. Biotin synthase, EC 2.8.1.6
   Dethiobiotin + 2 Sulfur <-> Biotin + Hydrogen sulfide  (cytosol)
   Genes: CS_bin_15_GM001776
   MetaNetX MNXR138148

19. 3,4-Dihydroxy-2-butanone-4-phosphate synthase, EC 4.1.99.12
   D-Ribulose 5-phosphate -> 3,4-dihydroxy-2-butanone 4-phosphate + Formate  (cytosol)
   Genes: CS_bin_15_GM000379
   KEGG R07281; MetaNetX MNXR97178

20. Riboflavin synthase, EC 2.5.1.78, 2.5.1.9
   4-(1-D-Ribitylamino)-5-aminouracil + 3,4-dihydroxy-2-butanone 4-phosphate -> 6,7-Dimethyl-8-(1-D-ribityl)lumazine + 2 H2O + Phosphate  (cytosol)
   Genes: CS_bin_15_GM000366 or CS_bin_15_GM001025 or (CS_bin_15_GM000366 and CS_bin_15_GM001025)
   KEGG R04457; MetaNetX MNXR97501

21. Riboflavin synthase, EC 2.5.1.9
   2 6,7-Dimethyl-8-(1-D-ribityl)lumazine -> 4-(1-D-Ribitylamino)-5-aminouracil + Riboflavin C17H20N4O6  (cytosol)
   Genes: CS_bin_15_GM000366 or (CS_bin_15_GM000366 and CS_bin_15_GM001025)
   Rhea 20772, 20773; KEGG R00066; MetaNetX MNXR103430

22. Riboflavin kinase, EC 2.7.1.26
   ATP + Riboflavin C17H20N4O6 -> ADP + FMN C17H19N4O9P + H+  (cytosol)
   Genes: CS_bin_15_GM000047
   Rhea 14357, 14358; KEGG R00549; MetaNetX MNXR103429

23. FMN adenylyltransferase, EC 2.7.7.2
   ATP + FMN C17H19N4O9P + H+ -> Flavin adenine dinucleotide oxidized + Diphosphate  (cytosol)
   Genes: CS_bin_15_GM000047
   Rhea 17237, 17238; KEGG R00161; MetaNetX MNXR95501

24. Dihydrofolate synthase, EC 6.3.2.12, 6.3.2.17
   ATP + Dihydropteroate + L-Glutamate -> ADP + 7,8-Dihydrofolate + H+ + Phosphate  (cytosol)
   Genes: CS_bin_15_GM001809
   Rhea 23584, 23585; KEGG R02237; MetaNetX MNXR140043

25. Dihydrofolate reductase, EC 1.5.1.3
   7,8-Dihydrofolate + H+ + Nicotinamide adenine dinucleotide phosphate - reduced <-> Nicotinamide adenine dinucleotide phosphate + 5,6,7,8-Tetrahydrofolate  (cytosol)
   Genes: CS_bin_15_GM000293
   Rhea 15009, 15010; KEGG R00939; MetaNetX MNXR97401

26. 1-hydroxy-2-methyl-2-(E)-butenyl 4-diphosphate reductase (dmpp), EC 1.17.1.2
   1-hydroxy-2-methyl-2-(E)-butenyl 4-diphosphate + H+ + Nicotinamide adenine dinucleotide - reduced -> Dimethylallyl diphosphate + H2O + Nicotinamide adenine dinucleotide  (cytosol)
   Genes: CS_bin_15_GM000314 or CS_bin_15_GM000479
   MetaNetX MNXR97524

27. Dimethylallyltranstransferase, EC 2.5.1.1
   Dimethylallyl diphosphate + Isopentenyl diphosphate -> Geranyl diphosphate + Diphosphate  (cytosol)
   Genes: CS_bin_15_GM001189
   Rhea 22408, 22409; KEGG R01658; MetaNetX MNXR97512

28. Geranyltranstransferase, EC 2.5.1.10
   Geranyl diphosphate + Isopentenyl diphosphate -> Farnesyl diphosphate + Diphosphate  (cytosol)
   Genes: CS_bin_15_GM001189
   Rhea 19361, 19362; KEGG R02003; MetaNetX MNXR99634

29. Octaprenyl pyrophosphate synthase, EC 2.5.1.90
   Farnesyl diphosphate + 5 Isopentenyl diphosphate -> All-trans-Octaprenyl diphosphate + 5 Diphosphate  (cytosol)
   Rhea 27798, 27799; KEGG R09248; MetaNetX MNXR102153

30. 1,4-dihydroxy-2-naphthoate octaprenyltransferase, EC 2.5.1.74
   1,4-Dihydroxy-2-naphthoate + H+ + All-trans-Octaprenyl diphosphate -> 2-Demethylmenaquinol 8 + CO2 + Diphosphate  (cytosol)
   Genes: CS_bin_15_GM000405 and CS_bin_15_GM001145
   Rhea 30099, 30100; MetaNetX MNXR97408

31. S-adenosylmethione:2-demthylmenaquinole methyltransferase (menaquinone 8), EC 2.1.1.163
   2-Demethylmenaquinol 8 + S-Adenosyl-L-methionine -> S-Adenosyl-L-homocysteine + H+ + Menaquinol 8  (cytosol)
   Genes: CS_bin_15_GM000790
   Rhea 30063, 30064; MetaNetX MNXR95819

32. Undecaprenyl diphosphate synthase, EC 2.5.1.31
   Farnesyl diphosphate + 8 Isopentenyl diphosphate + H+ -> 8 Diphosphate + Undecaprenyl diphosphate  (cytosol)
   Genes: CS_bin_15_GM001440 or CS_bin_15_GM001441
   MetaNetX MNXR105043

33. Erythrose 4-phosphate dehydrogenase, EC 1.2.1.72
   D-Erythrose 4-phosphate + H2O + Nicotinamide adenine dinucleotide <-> 4-Phospho-D-erythronate + 2 H+ + Nicotinamide adenine dinucleotide - reduced  (cytosol)
   Genes: CS_bin_15_GM000741
   Rhea 12056, 12057; KEGG R01825; MetaNetX MNXR97842

34. Erythronate 4-phosphate (4per) dehydrogenase, EC 1.1.1.290
   4-Phospho-D-erythronate + Nicotinamide adenine dinucleotide <-> H+ + Nicotinamide adenine dinucleotide - reduced + 2-Oxo-3-hydroxy-4-phosphobutanoate  (cytosol)
   Genes: CS_bin_15_GM000990
   Rhea 18829, 18830; KEGG R04210; MetaNetX MNXR102495

35. O-Phospho-4-hydroxy-L-threonine:2-oxoglutarate aminotransferase, EC 2.6.1.52
   L-Glutamate + 2-Oxo-3-hydroxy-4-phosphobutanoate <-> 2-Oxoglutarate + O-Phospho-4-hydroxy-L-threonine  (cytosol)
   Genes: CS_bin_15_GM000615
   Rhea 16573, 16574; KEGG R05085; MetaNetX MNXR102169

36. Pyridoxine 5'-phosphate synthase
   1-deoxy-D-xylulose 5-phosphate + Nicotinamide adenine dinucleotide + O-Phospho-4-hydroxy-L-threonine -> CO2 + 2 H2O + H+ + Nicotinamide adenine dinucleotide - reduced + Pyridoxine 5'-phosphate + Phosphate  (cytosol)
   Genes: CS_bin_15_GM001447 or (CS_bin_15_GM000516 and CS_bin_15_GM001447)
   MetaNetX MNXR102439

37. Pyridoxine 5'-phosphate oxidase (anaerboic
   Nicotinamide adenine dinucleotide + Pyridoxine 5'-phosphate -> H+ + Nicotinamide adenine dinucleotide - reduced + Pyridoxal 5'-phosphate  (cytosol)
   MetaNetX MNXR102437

38. D-alanine transaminase
   D-Alanine + Pyridoxal 5'-phosphate -> Pyridoxamine 5'-phosphate + Pyruvate  (cytosol)
   Genes: CS_bin_15_GM001781
   Rhea 28562, 28563; KEGG R01147; MetaNetX MNXR95697

39. Pyridoxamine 5'-phosphate oxidase, EC 1.4.3.5
   H2O + O2 + Pyridoxamine 5'-phosphate -> Hydrogen peroxide + Ammonium + Pyridoxal 5'-phosphate  (cytosol)
   Rhea 15817, 15818; KEGG R00277; MetaNetX MNXR103355

40. Alanine transaminase
   L-Alanine + Pyridoxal 5'-phosphate -> Pyridoxamine 5'-phosphate + Pyruvate  (cytosol)
   Genes: CS_bin_15_GM001781
   Rhea 30023, 30024; MetaNetX MNXR95699

41. 1-deoxy-D-xylulose 5-phosphate synthase, EC 2.2.1.7
   Glyceraldehyde 3-phosphate + H+ + Pyruvate -> CO2 + 1-deoxy-D-xylulose 5-phosphate  (cytosol)
   Genes: CS_bin_15_GM000993 or CS_bin_15_GM000994
   Rhea 12605, 12606; KEGG R05636; MetaNetX MNXR97831

42. 1-deoxy-D-xylulose reductoisomerase, EC 1.1.1.267
   1-deoxy-D-xylulose 5-phosphate + H+ + Nicotinamide adenine dinucleotide phosphate - reduced -> 2-C-methyl-D-erythritol 4-phosphate + Nicotinamide adenine dinucleotide phosphate  (cytosol)
   Genes: CS_bin_15_GM001897
   Rhea 13717, 13718; KEGG R05688; MetaNetX MNXR97830

43. 2-C-methyl-D-erythritol 4-phosphate cytidylyltransferase, EC 2.7.7.60
   2-C-methyl-D-erythritol 4-phosphate + CTP + H+ -> 4-(cytidine 5'-diphospho)-2-C-methyl-D-erythritol + Diphosphate  (cytosol)
   Genes: CS_bin_15_GM001494
   Rhea 13429, 13430; KEGG R05633; MetaNetX MNXR96807

44. 4-(cytidine 5'-diphospho)-2-C-methyl-D-erythritol kinase, EC 2.7.1.148
   4-(cytidine 5'-diphospho)-2-C-methyl-D-erythritol + ATP -> 2-phospho-4-(cytidine 5'-diphospho)-2-C-methyl-D-erythritol + ADP + H+  (cytosol)
   Genes: CS_bin_15_GM000620
   Rhea 18437, 18438; KEGG R05634; MetaNetX MNXR96558

45. 2-C-methyl-D-erythritol 2,4-cyclodiphosphate synthase, EC 4.6.1.12
   2-phospho-4-(cytidine 5'-diphospho)-2-C-methyl-D-erythritol -> 2-C-methyl-D-erythritol 2,4-cyclodiphosphate + CMP  (cytosol)
   Genes: CS_bin_15_GM001356
   Rhea 23864, 23865; KEGG R05637; MetaNetX MNXR101424

46. GDP diphosphokinase, EC 2.7.6.5
   ATP + GDP -> AMP + H+ + Guanosine 3',5'-bis(diphosphate)  (cytosol)
   Genes: CS_bin_15_GM000242
   Rhea 28098, 28099; MetaNetX MNXR100088

47. Guanosine-3',5'-bis(diphosphate) 3'-diphosphatase, EC 3.1.7.2
   H2O + Guanosine 3',5'-bis(diphosphate) -> GDP + Diphosphate  (cytosol)
   Genes: CS_bin_15_GM000242 or CS_bin_15_GM000586
   Rhea 14253, 14254; KEGG R00336; MetaNetX MNXR103109

48. GTP cyclohydrolase I, EC 3.5.4.16
   GTP + H2O -> 2-Amino-4-hydroxy-6-(erythro-1,2,3-trihydroxypropyl)dihydropteridine triphosphate + Formate + H+  (cytosol)
   Genes: CS_bin_15_GM000739
   Rhea 17473, 17474; KEGG R00424; MetaNetX MNXR100453

49. Dihydroneopterin triphosphate pyrophosphatase, EC 3.6.1.67
   2-Amino-4-hydroxy-6-(erythro-1,2,3-trihydroxypropyl)dihydropteridine triphosphate + H2O -> Dihydroneopterin monophosphate + H+ + Diphosphate  (cytosol)
   Genes: CS_bin_15_GM001960
   Rhea 25302, 25303; KEGG R04638; MetaNetX MNXR97680

50. Dihydroneopterin monophosphate dephosphorylase, EC 3.6.1.-
   Dihydroneopterin monophosphate + H2O -> Dihydroneopterin + Phosphate  (cytosol)
   Genes: CS_bin_15_GM001960
   Rhea 25306, 25307; KEGG R04621; MetaNetX MNXR126238

51. GTP cyclohydrolase II (25drapp), EC 3.5.4.25
   GTP + 3 H2O -> 2,5-Diamino-6-(ribosylamino)-4-(3H)-pyrimidinone 5'-phosphate + Formate + 2 H+ + Diphosphate  (cytosol)
   Genes: CS_bin_15_GM000379
   Rhea 23704, 23705; KEGG R00425; MetaNetX MNXR100455

52. Diaminohydroxyphosphoribosylaminopryrimidine deaminase (25drapp), EC 3.5.4.26
   2,5-Diamino-6-(ribosylamino)-4-(3H)-pyrimidinone 5'-phosphate + H2O + H+ -> 5-Amino-6-(5'-phosphoribosylamino)uracil + Ammonium  (cytosol)
   Genes: CS_bin_15_GM001173
   Rhea 21868, 21869; KEGG R03459; MetaNetX MNXR97435

53. 5-amino-6-(5-phosphoribosylamino)uracil reductase, EC 1.1.1.193
   5-Amino-6-(5'-phosphoribosylamino)uracil + H+ + Nicotinamide adenine dinucleotide phosphate - reduced -> 5-Amino-6-(5'-phosphoribitylamino)uracil + Nicotinamide adenine dinucleotide phosphate  (cytosol)
   Genes: CS_bin_15_GM001173
   Rhea 17845, 17846; KEGG R03458; MetaNetX MNXR95898

54. Pyrimidine phosphatase, EC 3.1.3.-, 3.1.3.104
   5-Amino-6-(5'-phosphoribitylamino)uracil + H2O -> 4-(1-D-Ribitylamino)-5-aminouracil + Phosphate  (cytosol)
   Genes: CS_bin_15_GM000366
   Rhea 25197, 25198; KEGG R07280; MetaNetX MNXR96145

55. GTP diphosphokinase, EC 2.7.6.5
   ATP + GTP -> AMP + Guanosine 3'-diphosphate 5'-triphosphate + H+  (cytosol)
   Genes: CS_bin_15_GM000242
   Rhea 22088, 22089; KEGG R00429; MetaNetX MNXR100457

56. Guanosine 3'-diphosphate 5'-triphosphate 3'-diphosphatase, EC 3.1.7.2
   Guanosine 3'-diphosphate 5'-triphosphate + H2O -> GTP + Diphosphate  (cytosol)
   Genes: CS_bin_15_GM000586
   Rhea 33055, 33056; MetaNetX MNXR100094

57. 1-hydroxy-2-methyl-2-(E)-butenyl 4-diphosphate reductase (ipdp), EC 1.17.1.2
   1-hydroxy-2-methyl-2-(E)-butenyl 4-diphosphate + H+ + Nicotinamide adenine dinucleotide - reduced -> H2O + Isopentenyl diphosphate + Nicotinamide adenine dinucleotide  (cytosol)
   Genes: CS_bin_15_GM000314 or CS_bin_15_GM000479
   MetaNetX MNXR100874

58. 3-methyl-2-oxobutanoate hydroxymethyltransferase, EC 2.1.2.11
   3-Methyl-2-oxobutanoate + H2O + 5,10-Methylenetetrahydrofolate -> 2-Dehydropantoate + 5,6,7,8-Tetrahydrofolate  (cytosol)
   Genes: CS_bin_15_GM001820
   Rhea 11824, 11825; KEGG R01226; MetaNetX MNXR101702

59. 2-dehydropantoate 2-reductase, EC 1.1.1.169
   2-Dehydropantoate + H+ + Nicotinamide adenine dinucleotide phosphate - reduced -> Nicotinamide adenine dinucleotide phosphate + (R)-Pantoate  (cytosol)
   Rhea 16233, 16234; KEGG R02472; MetaNetX MNXR97779

60. NAD diphosphatase, EC 3.6.1.22, 3.6.1.9
   H2O + Nicotinamide adenine dinucleotide -> AMP + 2 H+ + NMN  (cytosol)
   Genes: CS_bin_15_GM001655
   Rhea 11800, 11801; KEGG R00103; MetaNetX MNXR101861

61. Nicotinamide-nucleotide amidase, EC 3.5.1.42
   H2O + NMN -> Ammonium + Nicotinate D-ribonucleotide  (cytosol)
   Genes: CS_bin_15_GM000086
   Rhea 12400, 12401; KEGG R02322; MetaNetX MNXR101969

62. NAD kinase, EC 2.7.1.23
   ATP + Nicotinamide adenine dinucleotide -> ADP + H+ + Nicotinamide adenine dinucleotide phosphate  (cytosol)
   Genes: CS_bin_15_GM001444
   Rhea 18629, 18630; KEGG R00104; MetaNetX MNXR101882

63. NAD synthase (nh3), EC 6.3.1.5, 6.3.5.1
   ATP + Deamino-NAD+ + Ammonium -> AMP + H+ + Nicotinamide adenine dinucleotide + Diphosphate  (cytosol)
   Genes: CS_bin_15_GM001044
   Rhea 21188, 21189; KEGG R00189; MetaNetX MNXR101897

64. Naphthoate synthase, EC 4.1.3.36
   O-Succinylbenzoyl-CoA -> Coenzyme A + 1,4-Dihydroxy-2-naphthoate  (cytosol)
   Rhea 15525, 15526; KEGG R04150; MetaNetX MNXR102012

65. Ribosylnicotinamide kinase, EC 2.7.1.22
   ATP + N Ribosylnicotinamide -> ADP + H+ + NMN  (cytosol)
   Rhea 14017, 14018; KEGG R02324; MetaNetX MNXR104069

66. Thiamine kinase, EC 2.7.1.89
   ATP + Thiamin -> ADP + H+ + Thiamin monophosphate  (cytosol)
   Genes: CS_bin_15_GM001515
   MetaNetX MNXR138875

67. Thiamine-phosphate kinase, EC 2.7.4.16
   ATP + Thiamin monophosphate -> ADP + Thiamine diphosphate  (cytosol)
   Genes: CS_bin_15_GM000956
   Rhea 15913, 15914; KEGG R00617; MetaNetX MNXR104907

68. 4-aminobenzoate synthase, EC 4.1.3.38
   4-amino-4-deoxychorismate -> 4-Aminobenzoate + H+ + Pyruvate  (cytosol)
   Rhea http://identifiers.org/rhea/16201,http://identifiers.org/rhea/16202,http://identifiers.org/rhea/16203,http://identifiers.org/rhea/16204

69. 4-amino-2-methyl-5-phosphomethylpyrimidine synthetase
   5-amino-1-(5-phospho-D-ribosyl)imidazole + H2O + Nicotinamide adenine dinucleotide -> 4-Amino-2-methyl-5-phosphomethylpyrimidine + 2 Formate + 3 H+ + Nicotinamide adenine dinucleotide - reduced  (cytosol)

70. Phosphomethylpyrimidine kinase, EC 2.7.4.7
   4-Amino-2-methyl-5-phosphomethylpyrimidine + ATP -> 2-Methyl-4-amino-5-hydroxymethylpyrimidine diphosphate + ADP  (cytosol)

71. Thiamine-phosphate diphosphorylase, EC 2.5.1.3
   2-Methyl-4-amino-5-hydroxymethylpyrimidine diphosphate + 4-Methyl-5-(2-phosphoethyl)-thiazole + H+ -> Diphosphate + Thiamin monophosphate  (cytosol)
   Rhea http://identifiers.org/rhea/22328,http://identifiers.org/rhea/22329,http://identifiers.org/rhea/22330,http://identifiers.org/rhea/22331

72. Chorismate pyruvate lyase, EC 4.1.3.40
   Chorismate -> 4-Hydroxybenzoate + Pyruvate  (cytosol)

73. Iron-sulfur cluster damage (peroxide, spontaneous)
   2 [4Fe-4S] iron-sulfur cluster + Hydrogen peroxide + 2 H+ -> 2 [3Fe-4S] damaged iron-sulfur cluster + 2 Iron (Fe3+) + 2 H2O  (cytosol)
   Genes: none (spontaneous)
   MetaNetX MNXR99585

74. Iron-sulfur cluster repair
   [3Fe-4S] damaged iron-sulfur cluster + Fe2+ -> [4Fe-4S] iron-sulfur cluster  (cytosol)
   MetaNetX MNXR99587

Genes: CS_bin_15_GM001781, CS_bin_15_GM001719, CS_bin_15_GM000790, CS_bin_15_GM000924, CS_bin_15_GM001720, CS_bin_15_GM001173, CS_bin_15_GM000731, CS_bin_15_GM001341, CS_bin_15_GM001776, CS_bin_15_GM000620, CS_bin_15_GM000379, CS_bin_15_GM001723, CS_bin_15_GM000293, CS_bin_15_GM001809, CS_bin_15_GM000405, CS_bin_15_GM001145, CS_bin_15_GM001189, CS_bin_15_GM000314, CS_bin_15_GM000479, CS_bin_15_GM001960, CS_bin_15_GM001897, CS_bin_15_GM000993, CS_bin_15_GM000994, CS_bin_15_GM000741, CS_bin_15_GM000047, CS_bin_15_GM000242, CS_bin_15_GM000586, CS_bin_15_GM000739, CS_bin_15_GM001356, CS_bin_15_GM001494, CS_bin_15_GM001820, CS_bin_15_GM001655, CS_bin_15_GM001444, CS_bin_15_GM001044, CS_bin_15_GM000086, CS_bin_15_GM000544, CS_bin_15_GM000615, CS_bin_15_GM000730, CS_bin_15_GM001447, CS_bin_15_GM000516, CS_bin_15_GM000990, CS_bin_15_GM000366, CS_bin_15_GM002134, CS_bin_15_GM000141, CS_bin_15_GM001015, CS_bin_15_GM001025, CS_bin_15_GM001515, CS_bin_15_GM000956, CS_bin_15_GM001440, CS_bin_15_GM001441